AGORA2 Escherichia coli TA271: Glutamate metabolism
Organism: Escherichia coli TA271
11 reactions and 18 genes.

1. glutamate racemase (GLUR), EC 5.1.1.3
   D-Glutamate <=> L-glutamate  (cytosol)
   Genes: 656443.3.4944.peg
   MetaNetX MNXR31606

2. L-Alanine Transaminase (ALATA_L), EC 2.6.1.2
   2-Oxoglutarate + L-alanine <=> L-glutamate + Pyruvate  (cytosol)
   Genes: 656443.3.2998.peg
   Rhea 19456; KEGG R00258; MetaNetX MNXR95698

3. Glutamine Synthetase (GLNS), EC 6.3.1.2
   ATP + L-glutamate + Ammonium => ADP + L-glutamine + proton + hydrogenphosphate  (cytosol)
   Genes: 656443.3.4819_18.peg
   Rhea 16172; KEGG R00253; MetaNetX MNXR100024

4. glutaminase (GLUN), EC 1.4.1.13, 1.4.7.1, 3.5.1.2, 3.5.1.38, 4.3.3.6, 6.3.4.2, 6.3.5.2, 6.3.5.4, 6.3.5.5
   L-glutamine + Water => L-glutamate + Ammonium  (cytosol)
   Genes: 656443.3.1877.peg or 656443.3.747.peg
   Rhea 15892; KEGG R00256; MetaNetX MNXR100030

5. Glutamate Decarboxylase (GLUDC), EC 4.1.1.15
   L-glutamate + proton => 4-Aminobutanoate + Carbon dioxide  (cytosol)
   Genes: ECLG_RS04160 or ECLG_RS05265
   Rhea 17788; KEGG R00261; MetaNetX MNXR95942

6. 4-aminobutyrate transaminase (ABTA), EC 2.6.1.19
   4-Aminobutanoate + 2-Oxoglutarate => L-glutamate + Succinic semialdehyde  (cytosol)
   Genes: ECLG_RS15725 or ECLG_RS08515

7. glutamate dehydrogenase (NADP) (GLUDy), EC 1.4.1.4
   L-glutamate + Water + Nicotinamide adenine dinucleotide phosphate <=> 2-Oxoglutarate + proton + Nicotinamide adenine dinucleotide phosphate - reduced + Ammonium  (cytosol)
   Genes: 656443.3.2437_8.peg
   MetaNetX MNXR82980

8. L-Glutamate:NADP+ oxidoreductase (transaminating) (GLUOX), EC 1.4.1.13
   2 L-glutamate + Nicotinamide adenine dinucleotide phosphate <=> 2-Oxoglutarate + L-glutamine + proton + Nicotinamide adenine dinucleotide phosphate - reduced  (cytosol)
   Genes: ECLG_RS05535 and ECLG_RS05540
   MetaNetX MNXR31609

9. glutamate synthase (NADH2) (GLUSx), EC 1.4.1.13
   2-Oxoglutarate + L-glutamine + proton + Nicotinamide adenine dinucleotide - reduced => 2 L-glutamate + Nicotinamide adenine dinucleotide  (cytosol)
   Genes: 656443.3.3213_2.peg or 656443.3.3662_2.peg or 656443.3.3663_2.peg or 656443.3.4111_1.peg or 656443.3.4112_2.peg
   MetaNetX MNXR31608

10. 1-pyrroline-5-carboxylate dehydrogenase (P5CD), EC 1.5.1.12
   1-Pyrroline-5-carboxylate + 2 Water + Nicotinamide adenine dinucleotide => L-glutamate + proton + Nicotinamide adenine dinucleotide - reduced  (cytosol)
   Genes: ECLG_RS16945
   MetaNetX MNXR69619

11. 1-pyrroline-5-carboxylate dehydrogenase (PUTA3), EC 1.5.1.12
   L-Glutamate 5-semialdehyde + Water + Nicotinamide adenine dinucleotide => L-glutamate + 2 proton + Nicotinamide adenine dinucleotide - reduced  (cytosol)
   Genes: ECLG_RS16945
   MetaNetX MNXR32297